blankName (saracardoso/Metabolic_Models): Pyrimidine metabolism
Organism: Homo sapiens
73 reactions and 75 genes.

- ADP + CTP <=> ATP + CDP in the mitochondria. MAR04030 (EC 2.7.4.6), encoded by NME1-NME2 or NME3 or NME4 or NME5 or NME7 or NME6 or NME1 or NME2. PMID 132087.
- ADP + dCTP <=> ATP + dCDP in the cytosol. MAR04670 (EC 2.7.4.6), encoded by NME1-NME2 or NME3 or NME4 or NME5 or NME7 or NME6 or NME1 or NME2. PMID 11768308, 2546816, 2832402.
- ADP + dCDP <=> ATP + dCMP in the cytosol. MAR04512 (EC 2.7.4.14), encoded by CMPK1. PMID 10462544, 11912132.
- dCMP + H2O => deoxycytidine + Pi in the cytosol. MAR04510 (EC 3.1.3.5), encoded by ACP3 or NT5C2 or NT5C1A or NT5C3A or NT5C or NT5E or NT5C3B or RBAK or NT5C1B or NT5M or NT5C1B-RDH14. PMID 11690631, 17405878, 6284244, 7999131. Closed in the default model.
- ATP + deoxycytidine => ADP + dCMP + H+ in the cytosol. MAR04513 (EC 2.7.1.74), encoded by DCK. PMID 12036920, 1657002, 213049, 8399394, 9342341, 9593124.
- deoxycytidine + H2O => deoxyuridine + NH3 in the cytosol. MAR04514 (EC 3.5.4.14), encoded by AICDA or CDA.
- deoxyuridine + dGTP => dGDP + dUMP + H+ in the cytosol. MAR06623 (EC 2.7.1.21), encoded by TK1. PMID 11812127.
- dUMP + H2O => deoxyuridine + Pi in the cytosol. MAR04642 (EC 3.1.3.-), encoded by NT5C or NT5M. Closed in the default model.
- 5,10-methylene-THF + dUMP <=> dihydrofolate + dTMP in the cytosol. MAR04644 (EC 2.1.1.45), encoded by TYMS. PMID 15375535, 15992031, 34155, 3567221, 8621617.
- dTMP + H2O => Pi + thymidine in the cytosol. MAR04056 (EC 3.1.3.5, 3.1.3.35), encoded by ACP3 or NT5C2 or NT5C1A or NT5C3A or NT5C or NT5E or NT5C3B or RBAK or NT5C1B or NT5M or NT5C1B-RDH14. PMID 14235544, 15262124, 15990964. Closed in the default model.
- 2-deoxy-D-ribose-1-phosphate + thymine <=> Pi + thymidine in the cytosol. MAR04485 (EC 2.4.2.1, 2.4.2.4), encoded by TYMP or PNP. PMID 15262124, 15990964.
- ADP + dTDP <=> ATP + dTMP in the cytosol. MAR04637 (EC 2.7.4.12, 2.7.4.9), encoded by DTYMK. PMID 8845311.
- ATP + dUDP => ADP + dUTP in the mitochondria. MAR04675 (EC 2.7.4.6), encoded by NME1-NME2 or NME3 or NME4 or NME5 or NME7 or NME6 or NME1 or NME2. PMID 132087. Closed in the default model.
- dUTP + H2O => dUMP + H+ + PPi in the mitochondria. MAR04643 (EC 3.6.1.23, 3.6.1.19), encoded by ITPA or DUT. PMID 8631816.
- dUTP + H2O + oxidized thioredoxin <=> thioredoxin + UTP in the mitochondria. MAR06621 (EC 1.17.4.1), encoded by (RRM2B and TXN2 and RRM1 and RRM2) or (RRM2B and TXN and RRM1 and RRM2). PMID 6997299, 8483833.
- thioredoxin + UTP <=> dUTP + H2O + oxidized thioredoxin in the mitochondria. Ribonucleoside-Diphosphate Reductase (EC 1.17.4.1), no gene assigned. PMID 6997299, 8483833.
- dADP + dTTP => dATP + dTDP in the mitochondria. MAR06615 (EC 2.7.4.6), encoded by NME1-NME2 or NME3 or NME4 or NME5 or NME7 or NME6 or NME1 or NME2. PMID 3026468. Closed in the default model.
- dADP + dTDP => dATP + dTMP in the mitochondria. MAR06612 (EC 2.7.4.9), encoded by DTYMK. PMID 8024690. Closed in the default model.
- dTMP + H2O => Pi + thymidine in the mitochondria. MAR04484 (EC 3.1.3.5, 3.1.3.35), encoded by ACP3 or NT5C2 or NT5C1A or NT5C3A or NT5C or NT5E or NT5C3B or RBAK or NT5C1B or NT5M or NT5C1B-RDH14. PMID 14235544, 15262124, 15990964. Closed in the default model.
- ATP + dTMP => ADP + dTDP in the mitochondria. DTMP Kinase in Mitochondria, encoded by DTYMK. PMID 17403938.
- dADP + dTTP => dATP + dTDP in the nucleus. MAR06616 (EC 2.7.4.6), encoded by NME1-NME2 or NME3 or NME4 or NME5 or NME7 or NME6 or NME1 or NME2. PMID 3026468. Closed in the default model.
- 2-methyl-3-oxopropanoate + alanine => D-3-amino-isobutanoate + pyruvate in the mitochondria. MAR03793 (EC 2.6.1.40), encoded by AGXT2. PMID 5773299. Closed in the default model.
- H+ + NADPH + oxidized thioredoxin => NADP+ + thioredoxin in the cytosol. MAR03931 (EC 1.8.1.9), encoded by TXNRD2 or TXNRD3 or TXNRD1. PMID 10462449, 11060283, 15110392.
- ADP + UDP <=> ATP + UMP in the cytosol. MAR04008 (EC 2.7.4.14, 2.7.4.4), encoded by CMPK1. PMID 10462544, 11912132, 132087, 7581800, 8867780.
- H2O + UMP => Pi + uridine in the cytosol. MAR03970 (EC 3.1.3.5), encoded by NT5C2 or NT5C1A or NT5C3A or NT5C or NT5E or NT5C3B or NT5C1B or NT5M or NT5C1B-RDH14. Closed in the default model.
- ITP + uridine => H+ + IDP + UMP in the cytosol. MAR03969 (EC 2.7.1.48), encoded by UCK1 or UCK2. Closed in the default model.
- Pi + uridine <=> ribose-1-phosphate + uracil in the cytosol. MAR04579 (EC 2.4.2.3), encoded by UPP2 or UPP1. PMID 8339277.
- PRPP + uracil => PPi + UMP in the cytosol. MAR04343 (EC 2.4.2.9), encoded by UPRT. Closed in the default model.
- 5,6-Dihydrouracil + NADP+ <=> H+ + NADPH + uracil in the cytosol. MAR04345 (EC 1.3.1.2), encoded by DPYD. PMID 15450176, 8429016.
- ATP + uridine => ADP + H+ + UMP in the cytosol. MAR05299 (EC 2.7.1.48), encoded by UCK1 or UCK2 or UCKL1. PMID 11306702, 9923963. Closed in the default model.
- dUTP + uridine => dUDP + H+ + UMP in the cytosol. MAR05352 (EC 2.7.1.48), encoded by UCK1 or UCK2 or UCKL1. PMID 11306702, 11494055, 64250, 9923963. Closed in the default model.
- 2 ATP + glutamine + H2O + HCO3- => 2 ADP + carbamoyl-phosphate + glutamate + 2 H+ + Pi in the cytosol. MAR04034 (EC 6.3.5.5), encoded by CAD. PMID 2472341, 29209, 8089153.
- H+ + N-carbamoyl-L-aspartate + Pi <=> aspartate + carbamoyl-phosphate in the cytosol. MAR04050 (EC 2.1.3.2), encoded by CAD. PMID 13319326, 29209.
- H+ + orotidine-5-phosphate => CO2 + UMP in the cytosol. MAR04036 (EC 4.1.1.23), encoded by UMPS. PMID 856170, 8631878, 9042911.
- H2O + UDP => H+ + Pi + UMP in the endoplasmic reticulum. MAR04059 (EC 3.6.1.5, 3.6.1.6), encoded by ENTPD2 or ENTPD1 or ENTPD3 or CANT1 or ENTPD5 or ENTPD8 or ENTPD4 or ENTPD6. PMID 10858452.
- H2O + UDP => H+ + Pi + UMP in the extracellular. MAR04060 (EC 3.6.1.5, 3.6.1.6), encoded by ENTPD2 or ENTPD1 or ENTPD3 or CANT1 or ENTPD5 or ENTPD8 or ENTPD4 or ENTPD6. PMID 10858452. Closed in the default model.
- H2O + UDP-glucose => glucose-1-phosphate + 2 H+ + UMP in the cytosol. MAR04127 (EC 3.6.1.8, 3.6.1.9, 3.6.1.45), encoded by ENPP3 or NUDT14 or ENPP1. PMID 11579996, 11946484, 12429023, 12846830, 1315502, 2822037, 2848456, 3001038, 4403504, 7532398, 7860751, 8001561. Closed in the default model.
- CMP + H2O => cytidine + Pi in the cytosol. MAR04177 (EC 3.1.3.5), encoded by ACP3 or NT5C2 or NT5C1A or NT5C3A or NT5C or NT5E or NT5C3B or RBAK or NT5C1B or NT5M or NT5C1B-RDH14. PMID 7479738. Closed in the default model.
- cytidine + GTP => CMP + GDP + H+ in the cytosol. MAR04182 (EC 2.7.1.-), encoded by FAM20B or FN3KRP or NOL9 or FN3K or FGGY. Closed in the default model.
- cytidine + H2O => NH3 + uridine in the cytosol. MAR04580 (EC 3.5.4.5), encoded by AICDA or CDA or APOBEC4. PMID 17066440, 17560270, 17640070, 17672864, 18306229.
- cytidine + dUTP => CMP + dUDP + H+ in the cytosol. MAR04676 (EC 2.7.1.48), encoded by UCK1 or UCK2 or UCKL1. PMID 11306702, 9923963. Closed in the default model.
- CMP + H2O => cytidine + Pi in the extracellular. MAR04179 (EC 3.1.3.5), encoded by ACP3 or NT5C2 or NT5C1A or NT5C3A or NT5C or NT5E or NT5C3B or RBAK or NT5C1B or NT5M or NT5C1B-RDH14. PMID 7479738. Closed in the default model.
- CTP + H2O => CDP + H+ + Pi in the extracellular. MAR04192 (EC 3.6.1.5), encoded by ENTPD1 or ENTPD3 or ENTPD8. PMID 15652174, 16752921, 17095758.
- CDP + H2O => CMP + H+ + Pi in the extracellular. MAR04183 (EC 3.6.1.5), encoded by ENTPD1 or ENTPD3 or ENTPD8. PMID 15652174, 16752921, 17095758. Closed in the default model.
- H+ + PEP + UDP => pyruvate + UTP in the cytosol. MAR04210 (EC 2.7.1.40), encoded by PKM or PKLR. PMID 1009117, 7154942.
- dTDP + H+ + PEP <=> dTTP + pyruvate in the cytosol. MAR06627 (EC 2.7.1.40), encoded by PKM or PKLR. PMID 8967971, 10585400.
- dADP + dTTP => dATP + dTDP in the cytosol. MAR06614 (EC 2.7.4.6), encoded by NME1-NME2 or NME3 or NME4 or NME5 or NME7 or NME6 or NME1 or NME2. PMID 3026468. Closed in the default model.
- ADP + dTTP => ATP + dTDP in the cytosol. MAR04635 (EC 2.7.4.6), encoded by NME1-NME2 or NME3 or NME4 or NME5 or NME7 or NME6 or NME1 or NME2. PMID 132087. Closed in the default model.
- ADP + UTP => ATP + UDP in the cytosol. MAR04006 (EC 2.7.4.6), encoded by NME1-NME2 or NME3 or NME4 or NME5 or NME7 or NME6 or NME1 or NME2. PMID 132087. Closed in the default model.
- ATP + NH3 + UTP => ADP + CTP + H+ + Pi in the cytosol. MAR04032 (EC 6.3.4.2), encoded by CTPS2 or CTPS1. PMID 10064135, 7695960, 8365402, 932036.
- ADP + CTP => ATP + CDP in the cytosol. MAR04028 (EC 2.7.4.6), encoded by NME1-NME2 or NME3 or NME4 or NME5 or NME7 or NME6 or NME1 or NME2. PMID 132087. Closed in the default model.
- ATP + glutamine + H2O + UTP => ADP + CTP + glutamate + 2 H+ + Pi in the cytosol. MAR04194 (EC 6.3.4.2), encoded by CTPS2 or CTPS1. PMID 16820675, 932036. Closed in the default model.
- H2O + UTP => H+ + PPi + UMP in the extracellular. MAR04211 (EC 3.6.1.19), encoded by ITPA. PMID 15652174, 16752921, 17095758.
- 5,6-Dihydrouracil + H2O => 3-ureidopropionate + H+ in the cytosol. MAR04346 (EC 3.5.2.2), encoded by DPYSL2 or DPYSL3 or DPYS. PMID 2827580. Closed in the default model.
- H+ + NADH + thymine => dihydrothymine + NAD+ in the cytosol. MAR04470 (EC 1.3.1.2), encoded by DPYD. PMID 1260500, 8615641.
- dihydrothymine + H2O => 3-ureidoisobutyrate + H+ in the cytosol. MAR04736 (EC 3.5.2.2), encoded by DPYS. PMID 17065093. Closed in the default model.
- 3-ureidoisobutyrate + H+ + H2O => CO2 + D-3-amino-isobutanoate + NH3 in the cytosol. MAR04819 (EC 3.5.1.6), encoded by UPB1. PMID 10542323, 3678231. Closed in the default model.
- 3-ureidoisobutyrate + 2 H+ + H2O => CO2 + D-3-amino-isobutanoate + NH4+ in the cytosol. Beta-Ureidopropionase (D-3-Amino-Isobutanoate Forming) (EC 3.5.1.6), encoded by UPB1. PMID 11508704, 5773299. Closed in the default model.
- H+ + NADH + thymine => dihydrothymine + NAD+ in the mitochondria. MAR04471 (EC 1.3.1.2), encoded by DPYD. PMID 1260500, 8615641.
- H+ + NADPH + thymine => dihydrothymine + NADP+ in the cytosol. MAR04472 (EC 1.3.1.2), encoded by DPYD. PMID 15450176.
- orotidine-5-phosphate + PPi <=> orotate + PRPP in the cytosol. MAR04577 (EC 2.4.2.10), encoded by UMPS. PMID 6338005.
- (S)-dihydroorotate [cytosol] + ubiquinone [mitochondria] <=> orotate [cytosol] + ubiquinol [mitochondria]. MAR04575 (EC 1.3.5.2, 1.3.1.14), encoded by DHODH. PMID 184741, 199900, 216313, 2540819, 3733756, 6186531, 7196415, 8925840, 9179295.
- (S)-dihydroorotate + H2O <=> H+ + N-carbamoyl-L-aspartate in the cytosol. MAR04608 (EC 3.5.2.3), encoded by CAD. PMID 2903106, 4831620.
- dCTP + H2O => dUTP + NH3 in the cytosol. MAR04672 (EC 3.5.4.13), no gene assigned. Closed in the default model.
- ADP + dUTP => ATP + dUDP in the cytosol. MAR04673 (EC 2.7.4.6), encoded by NME1-NME2 or NME3 or NME4 or NME5 or NME7 or NME6 or NME1 or NME2. PMID 132087. Closed in the default model.
- dUTP + H2O => dUMP + H+ + PPi in the cytosol. DUTP Diphosphatase, no gene assigned. Closed in the default model.
- thioredoxin + UTP => dUTP + H2O + oxidized thioredoxin in the nucleus. MAR06622 (EC 1.17.4.1), encoded by (RRM2B and TXN2 and RRM1 and RRM2) or (RRM2B and TXN and RRM1 and RRM2). PMID 6997299, 8483833.
- deoxyuridine + dGTP => dGDP + dUMP + H+ in the mitochondria. MAR06624 (EC 2.7.1.21), encoded by TK2. PMID 11812127. Closed in the default model.
- 2-deoxy-D-ribose-1-phosphate + H2O => deoxyribose + Pi in the cytosol. MAR08072, no gene assigned. Closed in the default model.
- cytosine + H2O => NH3 + uracil in the cytosol. MAR08637, no gene assigned.
- H2O + dGTP <=> H+ + PPi + dGMP in the extracellular. 2-Deoxyguanosine 5-Triphosphate Pyrophosphohydrolase (EC 3.6.1.19), encoded by ITPA. PMID 15652174, 16752921, 17095758.
- H2O + dTTP => H+ + Pi + dTDP in the extracellular. DTTP Nucleotidohydrolase (EC 3.6.1.39), encoded by ENTPD1 or ENTPD3 or ENTPD8. PMID 1320895, 6097526, 6297538. Closed in the default model.
- H2O + dTDP => H+ + Pi + dTMP in the extracellular. DTDP Diphosphohydrolase (EC 3.6.1.5), encoded by ENTPD1 or ENTPD3 or ENTPD8. PMID 15652174, 16752921, 17095758. Closed in the default model.

Genes: NME1-NME2, NME3, NME4, NME5, NME7, NME6, NME1, NME2, AGXT2, TXNRD2, TXNRD3, TXNRD1, UCK1, UCK2, NT5C2, NT5C1A, NT5C3A, NT5C, NT5E, NT5C3B, NT5C1B, NT5M, NT5C1B-RDH14, CMPK1, CTPS2, CTPS1, CAD, UMPS, ACP3, RBAK, ENTPD2, ENTPD1, ENTPD3, CANT1, ENTPD5, ENTPD8, ENTPD4, ENTPD6, ENPP3, NUDT14, ENPP1, FAM20B, FN3KRP, NOL9, FN3K, FGGY, PKM, PKLR, ITPA, UPRT, DPYD, DPYSL2, DPYSL3, DPYS, TYMP, PNP, DCK, AICDA, CDA, UPP2, UPP1, APOBEC4, DHODH, DTYMK, DUT, TYMS, UCKL1, UPB1, RRM2B, TXN2, RRM1, RRM2, TXN, TK1, TK2